panGardnerella_vaginalis (korem-lab/pymgpipe): genome-scale metabolic model of Gardnerella vaginalis
File panGardnerella_vaginalis.mat in the GitHub repository korem-lab/pymgpipe.
Stefania Magnusdottir, Almut Heinken, Laura Kutt, Dmitry A. Ravcheev, Eugen Bauer, Alberto Noronha, Kacy Greenhalgh, Christian Jaeger, Joanna Baginska, Paul Wilmes, Ronan M.T. Fleming, and Ines Thiele

The model has 847 reactions, 797 metabolites and 0 genes. Metabolites by compartment: cytosol 675, extracellular space 122.

Subsystems (reactions, genes):
- Exchange/demand reaction: 135, 0
- Transport, extracellular: 120, 0
- Fatty acid synthesis: 102, 0
- Glycerophospholipid metabolism: 66, 0
- Nucleotide interconversion: 37, 0
- Cell wall biosynthesis: 35, 0
- Pentose phosphate pathway: 20, 0
- Ubiquinone and other terpenoid-quinone biosynthesis: 19, 0
- Glycolysis/gluconeogenesis: 18, 0
- Peptide metabolism: 18, 0
- Starch and sucrose metabolism: 18, 0
- Aminosugar metabolism: 13, 0
- Methionine and cysteine metabolism: 11, 0
- Purine synthesis: 11, 0
- Terpenoid backbone biosynthesis: 11, 0
- Folate metabolism: 11, 0
- Pyruvate metabolism: 10, 0
- Thiamine metabolism: 10, 0
- Phenylalanine metabolism: 10, 0
- Fatty acid oxidation: 9, 0
- Vitamin B12 metabolism: 9, 0
- Glycine, serine, alanine, and threonine metabolism: 9, 0
- Pyrimidine synthesis: 9, 0
- NAD metabolism: 9, 0
- Arginine and proline metabolism: 8, 0
- CoA synthesis: 7, 0
- Citric acid cycle: 6, 0
- Valine, leucine, and isoleucine metabolism: 6, 0
- Alanine and aspartate metabolism: 5, 0
- Heme synthesis: 5, 0
- Squalene and cholesterol synthesis: 5, 0
- Galactose metabolism: 5, 0
- Plant polysaccharide degradation: 5, 0
- Glutamate metabolism: 5, 0
- Propanoate metabolism: 4, 0
- Nucleotide salvage pathway: 4, 0
- Urea cycle: 4, 0
- Drug metabolism: 4, 0
- Lysine metabolism: 4, 0
- Vitamin B2 metabolism: 4, 0
- Inositol phosphate metabolism: 4, 0
- Vitamin B6 metabolism: 3, 0
- Purine catabolism: 3, 0
- Pentose and glucuronate interconversions: 3, 0
- Reactions with no subsystem: 3, 0
- Cholesterol metabolism: 3, 0
- Fructose and mannose metabolism: 3, 0
- Tyrosine metabolism: 3, 0
- Glutathione metabolism: 2, 0
- Pyrimidine catabolism: 2, 0
- Nucleotide sugar metabolism: 2, 0
- tRNA Charging: 2, 0
- Glyoxylate and dicarboxylate metabolism: 2, 0
- Butanoate metabolism: 1, 0
- Methane metabolism: 1, 0
- Tryptophan metabolism: 1, 0
- Biotin metabolism: 1, 0
- Miscellaneous: 1, 0
- Histidine metabolism: 1, 0
- Oxidative phosphorylation: 1, 0
- Lipopolysaccharide biosynthesis: 1, 0
- ROS detoxification: 1, 0
- Sulfur metabolism: 1, 0
- Unassigned: 1, 0

Biomass reaction biomassPan: 0.0030965 10-Formyltetrahydrofolate + 0.0030965 2-Demethylmenaquinone 8 + 0.0030965 5-Methyltetrahydrofolate + 0.0030965 acyl carrier protein + 0.025011 Peptidoglycan polymer (n subunits) + 0.0030965 Adenosylcobalamin + 0.42793 L-alanine + 0.0030965 S-Adenosyl-L-methionine + 0.2467 L-arginine + 0.20083 L-asparagine + 0.20083 L-aspartate + 40.1102 ATP + 0.0030965 calcium(2+) + 0.0030965 Chloride + 0.010648 cardiolipin (tetraoctadecanoyl, n-C18:0) + 0.010648 cardiolipin (14-methyl-hexadecanoyl, anteiso-C17) + 0.010648 cardiolipin (15-methyl-hexadecanoyl, iso-C17) + 0.0030965 Coenzyme A + 0.0030965 Co2+ + 0.084104 CTP + 0.0030965 Cu2+ + 0.076147 L-cysteine + 0.018703 dATP + 0.013341 dCTP + 0.013341 dGTP + DNA replication + 0.018703 dTTP + 0.0030965 Flavin adenine dinucleotide oxidized + 0.0030965 Fe2+ + 0.0030965 Fe3+ + 0.21909 L-glutamine + 0.21909 L-glutamate + 0.50987 Glycine + 0.001806 glycerol teichoic acid (n=45), linked, unsubstituted + 0.001806 glycerol teichoic acid (n=45), linked, D-ala substituted + 0.001806 glycerol teichoic acid (n=45), linked, glucose substituted + 0.0030965 Reduced glutathione + 0.13541 GTP + 35.5403 Water + 0.079264 L-histidine + 0.2418 L-isoleucine + 0.0030965 potassium + 0.37539 L-leucine + 0.28544 L-lysine + 0.1278 L-methionine + 0.0030965 magnesium + 0.0030965 Mn2+ + 0.0030965 Menaquinone 8 + 0.0030965 Nicotinamide adenine dinucleotide + 0.0030965 Nicotinamide adenine dinucleotide phosphate + 0.010648 phosphatidylethanolamine (dioctadecanoyl, n-C18:0) + 0.010648 Phosphatidylethanolamine (14-methyl-hexadecanoyl, anteiso-C17) + 0.010648 Phosphatidylethanolamine (15-methyl-hexadecanoyl, iso-C17) + 0.010648 Phosphatidylglycerol (dioctadecanoyl, n-C18:0) + 0.010648 Phosphatidylglycerol (14-methyl-hexadecanoyl, anteiso-C17) + 0.010648 Phosphatidylglycerol (15-methyl-hexadecanoyl, iso-C17) + 0.15452 L-phenylalanine + 0.0030965 Protoheme + 0.18435 L-proline + Protein biosynthesis + 0.0030965 Putrescine + 0.0030965 Pyridoxal 5-phosphate + 0.0030965 Ubiquinone-8 + 0.0030965 Riboflavin + RNA transcription + 0.17946 L-serine + 0.0030965 Siroheme + 0.0030965 sulfate + 0.0030965 Spermidine + 0.001885 minor teichoic acid (acetylgalactosamine glucose phosphate, n=30) + 0.0030965 5,6,7,8-Tetrahydrofolate + 0.0030965 Thiamine diphosphate + 0.21107 L-threonine + 0.047202 L-tryptophan + 0.12068 L-tyrosine + 0.025011 Undecaprenyl diphosphate + 0.090832 UTP + 0.35223 L-valine + 0.0030965 Zinc => 0.025011 Peptidoglycan polymer (n-1 subunits) + 40 ADP + 0.0030965 apoprotein + Produced biomass + 0.0030965 Cobinamide + 0.0030965 5,6-Dimethylbenzimidazole + 40 proton + 39.9969 hydrogenphosphate + 0.48461 Diphosphate